One subsystem of AGORA2 Myroides odoratimimus CIP 101113, a genome-scale metabolic model of Myroides odoratimimus CIP 101113, version 2.01: 4 reactions and 4 genes.
Reactions are grouped by the subsystem they have in other AGORA2 strains.

reaction | equation | compartment | EC | gene rule | PMID
Adenine Phosphoribosyltransferase | Adenine + 5-Phospho-alpha-D-ribose 1-diphosphate -> AMP + Diphosphate | cytoplasm | 2.4.2.7, 2.4.2.8 | HMPREF9715_RS00240 | -
Guanine Phosphoribosyltransferase | Guanine + 5-Phospho-alpha-D-ribose 1-diphosphate -> GMP + Diphosphate | cytoplasm | 2.4.2.22, 2.4.2.7, 2.4.2.8 | HMPREF9715_RS17865 | -
Hypoxanthine Phosphoribosyltransferase (Hypoxanthine) | Hypoxanthine + 5-Phospho-alpha-D-ribose 1-diphosphate -> IMP + Diphosphate | cytoplasm | 2.4.2.8 | HMPREF9715_RS17865 | -
uracil phosphoribosyltransferase | 5-Phospho-alpha-D-ribose 1-diphosphate + uracil -> Diphosphate + UMP | cytoplasm | 2.4.2.9 | (HMPREF9715_RS00255 or HMPREF9715_RS12355) and HMPREF9715_RS12355 | -

Subsystem: Nucleotide salvage pathway